Sulfadiazine-degrading microbial community (Dengtongchu/Community_gsmm): Fructose and mannose metabolism
Organism: an organism or community that the file does not name
16 reactions and 16 genes.
The model file names no subsystems; reactions are grouped by the subsystem or pathway that their identifiers have in BiGG, VMH, KEGG or MetaCyc, so a group may be only a fragment of its pathway.

1. L-fuculose 1-phosphate aldolase (FCLPA_Leucobacter_sp__isolate_H4), EC 4.1.2.17
   L-Fuculose 1-phosphate ⇌ Dihydroxyacetone phosphate + L-Lactaldehyde  (cytosol)
   Genes: G_XPP26132_1 or G_XPP27385_1

2. D sorbitol dehydrogenase  D fructose producing (SBTD_D2_Leucobacter_sp__isolate_H4), EC 1.1.1.14, 1.1.1.15
   Nicotinamide adenine dinucleotide + D-Sorbitol → D-Fructose + H+ + Nicotinamide adenine dinucleotide - reduced  (cytosol)
   Genes: G_XPP25650_1 or G_XPP27383_1

3. D Fructose 1 phosphate D glyceraldehyde 3 phosphate lyase (FBA2_Nocardioides_sp__T5), EC 4.1.2.13
   D-Fructose 1-phosphate ⇌ Dihydroxyacetone phosphate + D-Glyceraldehyde  (cytosol)
   Genes: G_XPB96131_1

4. Fructose-1-phosphate kinase (FRUK_Nocardioides_sp__T5), EC 2.7.1.56
   ATP + D-Fructose 1-phosphate → ADP + D-Fructose 1,6-bisphosphate + H+  (cytosol)
   Genes: G_XPB93037_1

5. Hexokinase (D-mannose:ATP) (HEX4_Nocardioides_sp__T5), EC 2.7.1.1, 2.7.1.7
   ATP + D-Mannose → ADP + H+ + D-Mannose 6-phosphate  (cytosol)
   Genes: G_XPB95382_1

6. Mannose-6-phosphate isomerase (MAN6PI_Nocardioides_sp__T5), EC 5.3.1.8
   D-Mannose 6-phosphate ⇌ D-Fructose 6-phosphate  (cytosol)
   Genes: G_XPB94738_1 or G_XPB94898_1

7. Sorbitol-6-phosphate dehydrogenase (SBTPD_Nocardioides_sp__T5), EC 1.1.1.140
   Nicotinamide adenine dinucleotide + D-Sorbitol 6-phosphate ⇌ D-Fructose 6-phosphate + H+ + Nicotinamide adenine dinucleotide - reduced  (cytosol)

8. Phosphomannomutase (PMANM_Nocardioides_sp__T5), EC 5.4.2.8
   D-Mannose 1-phosphate ⇌ D-Mannose 6-phosphate  (cytosol)
   Genes: G_XPB95491_1

9. Hexokinase (D-fructose:ATP) (HEX7_Nocardioides_sp__T5), EC 2.7.1.1, 2.7.1.4
   ATP + D-Fructose → ADP + D-Fructose 6-phosphate + H+  (cytosol)
   Genes: G_XPB95071_1 or G_XPB95382_1

10. Mannose 1 phosphate guanylyltransferase (MAN1PT_Nocardioides_sp__T5), EC 2.7.7.13
   GTP + H+ + D-Mannose 1-phosphate → GDP-D-mannose + Diphosphate  (cytosol)
   Genes: G_XPB94738_1

11. Mannose-1-phosphate guanylyltransferase (GDP) (MAN1PT2_Nocardioides_sp__T5), EC 2.7.7.22
   GDP + H+ + D-Mannose 1-phosphate → GDP-D-mannose + Phosphate  (cytosol)
   Genes: G_XPB94738_1

12. GDP-mannose phyrophosphatase (GDPMNP_Leucobacter_sp__isolate_H4), EC 3.6.1.-, 3.6.1.21
   GDP-D-mannose + H2O → GMP + 2 H+ + D-Mannose 1-phosphate  (cytosol)

13. Mannose 1 phosphate guanylyltransferase (MAN1PT_Leucobacter_sp__isolate_H4), EC 2.7.7.13
   GTP + H+ + D-Mannose 1-phosphate → GDP-D-mannose + Diphosphate  (cytosol)
   Genes: G_XPP26426_1

14. Mannose-1-phosphate guanylyltransferase (GDP) (MAN1PT2_Leucobacter_sp__isolate_H4), EC 2.7.7.22
   GDP + H+ + D-Mannose 1-phosphate → GDP-D-mannose + Phosphate  (cytosol)
   Genes: G_XPP26426_1

15. Phosphomannomutase (PMANM_Leucobacter_sp__isolate_H4), EC 5.4.2.8
   D-Mannose 1-phosphate ⇌ D-Mannose 6-phosphate  (cytosol)
   Genes: G_XPP26407_1 or G_XPP27692_1

16. Mannose-6-phosphate isomerase (MAN6PI_Leucobacter_sp__isolate_H4), EC 5.3.1.8
   D-Mannose 6-phosphate ⇌ D-Fructose 6-phosphate  (cytosol)
   Genes: G_XPP27729_1 or G_XPP27920_1